Streptomyces venezuelae (jmcamza/biotech-strains-gems), a genome-scale metabolic model of Streptomyces venezuelae: subsystems with one or two reactions
The model file names no subsystems; reactions are grouped by the subsystem or pathway that their identifiers have in BiGG, VMH, KEGG or MetaCyc, so a group may be only a fragment of its pathway.

- ATP + 2 H+ + 2-Dehydro-D-gluconate => ADP + 6-Phospho-2-dehydro-D-gluconate in the cytosol. Dehydrogluconokinase (EC 2.7.1.13), encoded by WP_055640195.1.
- Nicotinamide adenine dinucleotide phosphate - reduced + 6-Phospho-2-dehydro-D-gluconate <=> 6-Phospho-D-gluconate + 2 H+ + Nicotinamide adenine dinucleotide phosphate in the cytosol. Phosphogluconate 2 dehydrogenase (EC 1.1.1.43), encoded by WP_055642580.1.
Subsystem: Glycolysis

- Coenzyme A + 3-Oxoadipyl-CoA => Acetyl-CoA + Succinyl-CoA in the cytosol. 3-oxoadipyl-CoA thiolase (EC 2.3.1.174), encoded by WP_055639761.1 or WP_055639979.1 or WP_055643795.1.
Subsystem: Benzoate degradation

- N-Acetyl-D-glucosamine 6-phosphate <=> N-Acetyl-D-glucosamine 1-phosphate in the cytosol. Phosphoacetylglucosamine mutase (EC 5.4.2.3), encoded by WP_055641830.1.
Subsystem: Aminosugars metabolism

- AMP + Inorganic triphosphate <=> ADP + Diphosphate in the cytosol. Adenylate kinase (Inorganic triphosphate) (EC 2.7.4.3), encoded by WP_055641837.1.
- ATP + Ammonium + UTP => ADP + CTP + 2 H+ + Phosphate in the cytosol. CTP synthase  NH3 (EC 6.3.4.2), encoded by WP_055644311.1 or WP_055645962.1.
Subsystem: Nucleotide Metabolism

- DAMP + DATP <=> 2 DADP in the cytosol. Adenylate kinase (d form), encoded by WP_055641837.1.
- ATP + H+ + Sulfate => Adenosine 5'-phosphosulfate + Diphosphate in the cytosol. Sulfate adenylyltransferase (EC 2.7.7.4), encoded by WP_055640801.1 and WP_055640802.1.
Subsystem: Nucleotides

- Adenosine + GTP => AMP + GDP + H+ in the cytosol. Adenosine kinase, encoded by WP_055643989.1.
- Adenosine + DGTP => AMP + DGDP + H+ in the cytosol. Adenosine kinase, encoded by WP_055643989.1.
Subsystem: Purine synthesis

- 5-amino-1-(5-phospho-D-ribosyl)imidazole + 2 H+ => 4-Amino-5-hydroxymethyl-2-methylpyrimidine + Glycolaldehyde + Phosphate in the cytosol. 4 amino 5 hydroxymethyl 2 methylpyrimidine synthetase, encoded by WP_055642420.1.
Subsystem: Thiamine metabolism

- 5-amino-1-(5-phospho-D-ribosyl)imidazole + H2O => 4-Amino-5-hydroxymethyl-2-methylpyrimidine + Glycolaldehyde + 0.5 O2 + Phosphate in the cytosol. 4 amino 5 hydroxymethyl 2 methylpyrimidine synthetase, encoded by WP_055642420.1.
- Dethiobiotin + 2 Sulfur => Biotin + H+ + Hydrogen sulfide in the cytosol. Biotin synthase (EC 2.8.1.6), encoded by WP_055644773.1.
Subsystem: Coenzymes and prosthetic groups

- 5-amino-1-(5-phospho-D-ribosyl)imidazole + CO2 <=> 5-amino-1-(5-phospho-D-ribosyl)imidazole-4-carboxylate + H+ in the cytosol. Phosphoribosylaminoimidazole carboxylase (EC 4.1.1.21), encoded by (WP_055643158.1 and WP_079037574.1) or (WP_055646252.1 and WP_079037574.1).
Subsystem: IMP Biosynthesis

- L-Alanine + H2O + Nicotinamide adenine dinucleotide => H+ + Nicotinamide adenine dinucleotide - reduced + Ammonium + Pyruvate in the cytosol. L-alanine dehydrogenase (EC 1.4.1.1), encoded by WP_055644314.1.
- N2-Acetyl-L-ornithine + L-Glutamate <=> N-Acetyl-L-glutamate + Ornithine in the cytosol. Ornithine transacetylase (EC 2.3.1.35), encoded by WP_055644502.1 or WP_079037358.1.
Subsystem: Amino Acid Metabolism

- 2-Demethylmenaquinone 8 + S-Adenosyl-L-methionine + H+ => S-Adenosyl-L-homocysteine + Menaquinol 8 in the cytosol. S-adenosylmethione:2-demthylmenaquinone methyltransferase (menaquinone 8), encoded by WP_055641942.1.
Subsystem: Ubiquinone Biosynthesis

- 199 H2O + Amylose (n=300 repeat units, alpha-1,4-glc) => 100 D-Glucose + 100 Maltose in the extracellular space. Amylose hydrolysis by alpha-1,4-amylase, encoded by WP_055643934.1.
Subsystem: Starch metabolism

- Betaine aldehyde + H2O + Nicotinamide adenine dinucleotide => Glycine betaine + 2 H+ + Nicotinamide adenine dinucleotide - reduced in the cytosol. Betaine-aldehyde dehydrogenase (EC 1.2.1.8), encoded by WP_055642919.1.
- Glycine + H+ + Lipoylprotein => CO2 + S Aminomethyldihydrolipoylprotein in the cytosol. Glycine-cleavage complex (EC 1.4.4.2), encoded by WP_055644665.1.
Subsystem: Glycine, serine and threonine metabolism

- ATP [cytosol] + H2O [cytosol] + Choline sulfate [periplasm] => ADP [cytosol] + H+ [cytosol] + Phosphate [cytosol] + Choline sulfate [cytosol]. Choline sulfate ABC transporter, encoded by WP_024761371.1 and WP_055642778.1 and WP_055646207.1.
Subsystem: Transport, ABC system

- H2O + Choline sulfate => Choline + H+ + Sulfate in the cytosol. CHOLINE-SULFATASE-RXN (EC 3.1.6.6), encoded by WP_055639833.1.
Subsystem: Alternate Carbon and Nitrogen source, Amines and Polyamines Metabolism

- 2-Dehydro-3-deoxy-D-gluconate [extracellular space] + H+ [extracellular space] <=> 2-Dehydro-3-deoxy-D-gluconate [cytosol] + H+ [cytosol]. 2-dehydro-3-deoxy-D-gluconate transport via proton symport, reversible, no gene assigned.
- H+ [extracellular space] + D-Sorbitol [extracellular space] => H+ [cytosol] + D-Sorbitol [cytosol]. D sorbitol transport in via proton symport, no gene assigned.
Subsystem: Secondary transporters

- Dihydroneopterin => Glycolaldehyde + 2 Amino 4 hydroxy 6 hydroxymethyl 7 8 dihydropteridine in the cytosol. Dihydroneopterin aldolase, no gene assigned.
Subsystem: Folate biosynthesis

- (S)-Dihydroorotate + Menaquinone 6 <=> Orotate + Menaquinol 6 in the cytosol. DHORD3 (EC 1.3.3.1), encoded by WP_055644580.1.
Subsystem: UTP/CTP de novo Synthesis

- Coenzyme A + 2 H2O + 1,2-Dihydroxy-1,2-dihydrophenylacetyl-CoA => (3S)-3-Hydroxyadipyl-CoA + Acetyl-CoA + H+ + H2 in the cytosol. 1,2-Dihydroxy-1,2-dihydrophenylacetyl-CoA Hydratase/Isomerase/Ketothiolase complex, encoded by WP_055639761.1 and WP_055641479.1 and WP_055644395.1.
Subsystem: Phenylacetyl-CoA pathway

- GTP + 3 H2O => Formate + 2 H+ + Diphosphate + 2 5 Diamino 6 hydroxy 4 5 phosphoribosylamino pyrimidine in the cytosol. GTP cyclohydrolase II, encoded by WP_055644609.1.
- H+ + H2O + 2 5 Diamino 6 hydroxy 4 5 phosphoribosylamino pyrimidine => 5-Amino-6-(5'-phosphoribosylamino)uracil + Ammonium in the cytosol. Diaminohydroxyphosphoribosylaminopyrimidine deaminase, encoded by WP_055644606.1.
Subsystem: Riboflavin metabolism

- 124 H2O + Celluose (n=500 repeating units, beta-1,4 glc) => 125 Cellulose (n=4 repeating units) in the extracellular space. Endoglucanase (beta-1,4 glc) (extracellular), encoded by WP_055643325.1.
Subsystem: Cellulose Metabolism

- Formate + Nicotinamide adenine dinucleotide => CO2 + Nicotinamide adenine dinucleotide - reduced in the cytosol. Formate dehydrogenase (EC 1.2.1.2), encoded by WP_055640525.1 and WP_055644129.1.
Subsystem: Methane metabolism

- 2 Flavodoxin semi oxidized + Nicotinamide adenine dinucleotide phosphate - reduced => 2 Flavodoxin reduced + H+ + Nicotinamide adenine dinucleotide phosphate in the cytosol. Flavodoxin reductase (NADPH), no gene assigned.
Subsystem: Iron uptake and metabolism

- Nicotinamide adenine dinucleotide phosphate + Reduced ferredoxin <=> H+ + Nicotinamide adenine dinucleotide phosphate - reduced + Oxidized ferredoxin in the cytosol. FRDO (EC 1.18.1.2), encoded by WP_055641899.1 and WP_055641900.1.
Subsystem: Respiratory chain

- CTP + Glycerol 3-phosphate + H+ => Diphosphate + CDPglycerol in the cytosol. Glycerol-3-phosphate cytidylyltransferase (EC 2.7.7.39), encoded by WP_079037247.1.
Subsystem: Teichoic acid biosynthesis

- 5,6,7,8-Tetrahydrofolate + S Aminomethyldihydrolipoylprotein => 5,10-Methylenetetrahydrofolate + Ammonium + Dihydrolipolprotein in the cytosol. Glycine cleavage complex (EC 2.1.2.10), encoded by WP_055641224.1.
Subsystem: One carbon pool by folate

- Glycolate + O2 => Glyoxylate + Hydrogen peroxide in the cytosol. Glycolate oxidase (EC 1.1.3.15), encoded by WP_055639347.1 or WP_055643236.1.
- Glyoxylate + H2O + Nicotinamide adenine dinucleotide => 2 H+ + Nicotinamide adenine dinucleotide - reduced + Oxalate in the cytosol. Glyoxylate oxidase, encoded by WP_055641683.1 or WP_055642760.1.
Subsystem: Glyoxylate and dicarboxylate metabolism

- 1124 H2O + Glycogen (n=1500 repeat units) (glc alpha 1,4/6 glc) => 750 D-Glucose + 375 Maltose in the extracellular space. Glycogen hydrolysis by samylases, encoded by WP_055643934.1.
Subsystem: Glycogen Metabolism

- 2 Reduced glutathione + Hydrogen peroxide => Oxidized glutathione + 2 H2O in the cytosol. Glutathione peridoxase (EC 1.11.1.9), encoded by WP_055644796.1.
- ATP + 2 H2O + 5-Oxoproline => ADP + L-Glutamate + H+ + Phosphate in the cytosol. 5-Oxoproline amidohydrolase (ATP-hydrolysing) (ir) (EC 3.5.2.9), encoded by WP_055639836.1 or WP_055644634.1.
Subsystem: Glutathione metabolism

- Hydroxymethylglutaryl CoA C27H39N7O20P3S => Acetoacetate + Acetyl-CoA in the cytosol. Hydroxymethylglutaryl-CoA lyase (EC 4.1.3.4), encoded by WP_055643343.1.
Subsystem: Terpenoid backbone biosynthesis

- Acetyl-CoA + 20 H+ + 7 Malonyl-CoA + 14 Nicotinamide adenine dinucleotide phosphate - reduced => 7 CO2 + 8 Coenzyme A + 6 H2O + Hexadecanoate (n-C16:0) + 14 Nicotinamide adenine dinucleotide phosphate in the cytosol. B-ketoacyl synthetase (palmitate, n-C16:0) (EC 2.3.1.85), encoded by WP_055642735.1 and WP_055643742.1.
Subsystem: Fatty acid elongation

- Potassium [cytosol] + H+ [extracellular space] => H+ [cytosol] + Potassium [extracellular space]. Potassium transport out via proton antiport, encoded by WP_055640910.1.
- Nitrite [cytosol] => Nitrite [extracellular space]. Nitrite transport, extracellular, encoded by WP_055643197.1.
Subsystem: Channel-type facilitator

- H2O + Laminaribiose => 2 D-Glucose in the cytosol. Laminaribiase, encoded by WP_055643738.1 or WP_055645252.1.
- 14 H2O + Laminarin (n=30 repeat units, beta -1,3 glc) => 15 Laminaribiose in the extracellular space. Laminarinase (extracellular), encoded by WP_055639397.1.
Subsystem: Laminarine Metabolism

- H+ + Nicotinamide adenine dinucleotide phosphate - reduced + 0.5 O2 => H2O + Nicotinamide adenine dinucleotide phosphate in the cytosol. Mehler reaction (EC 1.6.3.2), encoded by WP_055644390.1.
Subsystem: Photosynthesis

- D-Glucose 6-phosphate => 1D-myo-Inositol 1-phosphate in the cytosol. Myo Inositol 1 phosphate synthase (EC 5.5.1.4), encoded by WP_055640514.1 or WP_055642442.1.
Subsystem: Inositol phosphate metabolism

- Coenzyme A + Nicotinamide adenine dinucleotide + Propanal <=> H+ + Nicotinamide adenine dinucleotide - reduced + Propanoyl-CoA in the cytosol. Methylmalonate-semialdehyde dehydrogenase (propanol) (EC 1.2.1.87), encoded by WP_055645409.1.
Subsystem: 1 2 Propanediol Catabolism

- Coenzyme A + Malonate semialdehyde + Nicotinamide adenine dinucleotide => Acetyl-CoA + CO2 + Nicotinamide adenine dinucleotide - reduced in the cytosol. Methylmalonate-semialdehyde dehydrogenase (malonic semialdehyde) (EC 1.2.1.27), encoded by WP_055643386.1 or WP_055645409.1.
Subsystem: Inositol Metabolism

- Maltoheptaose => Maltooligosyltrehalose in the cytosol. MOTS, encoded by WP_055640818.1.
- H2O + Maltooligosyltrehalose => Maltopentaose + Trehalose in the cytosol. MOTH, encoded by WP_055645960.1.
Subsystem: Sugar Metabolism

- 3 H+ [cytosol] + Nicotinamide adenine dinucleotide - reduced [cytosol] + Ubiquinone [cytosol] => Nicotinamide adenine dinucleotide [cytosol] + 2 H+ [extracellular space] + Ubiquinol [cytosol]. NADH dehydrogenase, encoded by WP_055645875.1.
Subsystem: Energy Metabolism

- H+ + Nicotinate + 5-Phospho-alpha-D-ribose 1-diphosphate => Nicotinate D-ribonucleotide + Diphosphate in the cytosol. NAPRTase (EC 2.4.2.11), encoded by WP_055640140.1.
Subsystem: Nicotinate and nicotinamide metabolism

- H+ + Ammonia <=> Ammonium in the cytosol. Ammomnium proton dissociation, spontaneous (no gene).
Subsystem: Other

- ATP + H2O => ADP + H+ + Phosphate in the cytosol. Nucleoside-triphosphatase (ATP) (EC 3.6.4.9), encoded by WP_055640771.1 or WP_055641415.1 or WP_055642622.1 or WP_055646423.1.
- ATP + H2O => ADP + H+ + Phosphate in the cytosol. ATP maintenance requirement (EC 3.6.1.15, 3.6.1.3, 3.6.1.5), spontaneous (no gene).
Subsystem: Biomass and maintenance functions

- Nitrate + Reduced thioredoxin => H2O + Nitrite + Oxidized thioredoxin in the cytosol. NTRARz, encoded by WP_024758658.1.
Subsystem: Nitrite metabolism

- H+ + Oxalate => CO2 + Formate in the cytosol. Oxalate decarboxylase (EC 4.1.1.2), no gene assigned.
Subsystem: Photorespiration/Glyoxylate Degredation

- H+ + Pyruvate + Lipoamide => CO2 + S-Acetyldihydrolipoamide in the cytosol. Pyruvate dehydrogenase (lipoamide) (EC 1.2.4.1), encoded by WP_055642398.1 or (WP_055642497.1 and WP_055642509.1).
- Coenzyme A + S-Acetyldihydrolipoamide <=> Acetyl-CoA + Dihydrolipoamide in the cytosol. Pyruvate dehydrogenase (dihydrolipoamide) reversible (EC 2.3.1.12), no gene assigned.
Subsystem: Gluconeogenesis

- H2 + O2 + Phenylacetyl-CoA => 1,2-Dihydroxy-1,2-dihydrophenylacetyl-CoA in the cytosol. Phenylacetyl-CoA oxygenase/reductase, encoded by (WP_024760355.1 and WP_055639541.1 and WP_055642491.1 and WP_055642493.1 and WP_079037921.1) or (WP_024760355.1 and WP_055642490.1 and WP_055642491.1 and WP_055642493.1 and WP_079037921.1).
Subsystem: Phenylalanine metabolism

- ATP + Diphosphate => ADP + Inorganic triphosphate in the cytosol. Polyphosphate kinase, encoded by WP_055642255.1 or WP_055645966.1.
- ATP + Phosphate => ADP + Diphosphate in the cytosol. Polyphosphate kinase, encoded by WP_055645966.1.
Subsystem: Respiration

- D-4'-Phosphopantothenate + ATP + L-Cysteine => N-((R)-4-Phosphopantothenoyl)-L-cysteine + AMP + H+ + Diphosphate in the cytosol. 4'-Phosphopantothenate:L-cysteine ligase (EC 6.3.2.5), encoded by WP_055646443.1.
Subsystem: CoA Biosynthesis

- O2 + Pyridoxine => Hydrogen peroxide + Pyridoxal in the cytosol. Pyridoxine oxidase (EC 1.4.3.5), encoded by WP_055646096.1.
Subsystem: Vitamin B6 metabolism

- 2 Hydrogen peroxide + Pyridoxamine => 2 H2O + Ammonium + 0.5 O2 + Pyridoxal in the cytosol. Pyridoxal oxidase (EC 1.4.3.5), encoded by WP_055646096.1.
Subsystem: Pyridoxine Metabolism

- H2O + Raffinose => D-Fructose + Melibiose in the periplasm. Raffinose hydrolase (EC 3.2.1.26), no gene assigned.
Subsystem: Alternate Carbon source

- Fe2+ + Sirohydrochlorin 2 => 2 H+ + Siroheme in the cytosol. SHCHF2, encoded by WP_055644518.1.
Subsystem: Cofactor Metabolism

- Pyruvate + L-Serine <=> L-Alanine + Hydroxypyruvate in the cytosol. Serine-pyruvate aminotransferase (EC 2.6.1.51), encoded by WP_055646393.1.
Subsystem: Alanine, aspartate and glutamate metabolism

- H+ + Nicotinamide adenine dinucleotide phosphate - reduced + Succinyl-CoA <=> Coenzyme A + Nicotinamide adenine dinucleotide phosphate + Succinic semialdehyde in the cytosol. Succinyl-coA reductase (NADPH) (EC 1.2.1.76), encoded by WP_055641071.1.
Subsystem: Oxidoreduction of electron transfer metabolites

- Hydrogen peroxide + Reduced thioredoxin => 2 H2O + Oxidized thioredoxin in the cytosol. Hydrogen peroxide reductase (thioredoxin) (EC 1.11.1.16), encoded by (WP_055639978.1 and WP_055643266.1) or (WP_055643266.1 and WP_055643699.1).
Subsystem: Cofactor and Prosthetic Group Metabolism

- 2-Oxoglutarate + L-Tryptophan <=> L-Glutamate + Indolepyruvate in the cytosol. Tryptophan transaminase (EC 2.6.1.27), encoded by WP_055644497.1 or WP_055644628.1 or WP_055645118.1 or WP_055645195.1 or WP_055645978.1.
Subsystem: Tryptophan metabolism

- H2O + UDP-N-acetyl-D-glucosamine => N-Acetyl-D-mannosamine + H+ + UDP in the cytosol. UDP-N-acetyl-D-glucosamine 2-epimerase (Hydrolysis) (EC 5.1.3.7), encoded by WP_055643463.1.
Subsystem: Aminosugar metabolism